Porphyrin and chlorophyll metabolism in Pseudomonas aeruginosa
Subsystem of Pseudomonas_aeruginosa_F30658_SEED_model (liaochen1988/Source_code_for_Pseudomonas_Metabolomics_Paper), a genome-scale metabolic model of Pseudomonas aeruginosa. It holds 30 reactions and 21 genes.
The model file names no subsystems; reactions are grouped by the subsystem or pathway that their identifiers have in BiGG, VMH, KEGG or MetaCyc, so a group may be only a fragment of its pathway.

1. Uroporphyrinogen I carboxy-lyase (rxn03384_c0), EC 4.1.1.37
   4 H+ + UroporphyrinogenI <-> 4 CO2 + CoproporphyrinogenI  (cytosol_0)
   Genes: fig|287.6614.peg.6300

2. 5 aminolevulinate hydro lyase adding 5 aminolevulinate and cyclizing porphobilinogen forming (rxn00029_c0), EC 4.2.1.24
   2 5-Aminolevulinate -> 2 H2O + H+ + Porphobilinogen  (cytosol_0)
   Genes: fig|287.6614.peg.6583

3. porphobilinogen 4 2 carboxyethyl 3 carboxymethylpyrrol 2 ylmethyltransferase hydrolysing (rxn00060_c0), EC 2.5.1.61, 4.3.1.8
   H2O + 4 Porphobilinogen -> 4 NH3 + Hydroxymethylbilane  (cytosol_0)
   Genes: fig|287.6614.peg.6601

4. Hydroxymethylbilane hydro-lyase(cyclizing) (rxn02264_c0), EC 4.2.1.75
   Hydroxymethylbilane <-> H2O + UroporphyrinogenIII  (cytosol_0)
   Genes: fig|287.6614.peg.6600 or fig|287.6614.peg.5021

5. Uroporphyrinogen-III carboxy-lyase (rxn02288_c0), EC 4.1.1.37
   4 H+ + UroporphyrinogenIII <-> 4 CO2 + CoproporphyrinogenIII  (cytosol_0)
   Genes: fig|287.6614.peg.6300

6. coproporphyrinogen III S adenosyl L methionine oxidoreductasedecarboxylating (rxn04704_c0), EC 1.3.98.3, 1.3.99.22
   2 S-Adenosyl-L-methionine + CoproporphyrinogenIII <-> 2 CO2 + 2 L-Methionine + ProtoporphyrinogenIX + 2 5'-Deoxyadenosine  (cytosol_0)
   Genes: fig|287.6614.peg.4214

7. Coproporphyrinogen:oxygen oxidoreductase(decarboxylating) (rxn02303_c0), EC 1.3.3.3
   O2 + 2 H+ + CoproporphyrinogenIII <-> 2 H2O + 2 CO2 + ProtoporphyrinogenIX  (cytosol_0)
   Genes: fig|287.6614.peg.24

8. Protoporphyrinogen-IX:oxygen oxidoreductase (rxn02304_c0), EC 1.3.3.4
   3 O2 + 2 ProtoporphyrinogenIX -> 2 Protoporphyrin + 6 H2O  (cytosol_0)
   Genes: unknown gene

9. protoheme ferro lyase protoporphyrin forming (rxn00224_c0), EC 4.99.1.1
   Protoporphyrin + Fe2+ <-> Heme + 2 H+  (cytosol_0)
   Genes: fig|287.6614.peg.5851

10. L-threonine-O-3-phosphate carboxy-lyase (rxn04385_c0), EC 4.1.1.81
   H+ + L-Threonine phosphate -> CO2 + (R)-1-Aminopropan-2-yl phosphate  (cytosol_0)
   Genes: fig|287.6614.peg.4477

11. adenosylcobyric acid:(R)-1-aminopropan-2-yl phosphate ligase (rxn04384_c0), EC 6.3.1.10
   ATP + (R)-1-Aminopropan-2-yl phosphate + Adenosylcobyric acid <-> ADP + Phosphate + H+ + Adenosyl cobinamide phosphate  (cytosol_0)
   Genes: fig|287.6614.peg.4478

12. Adenosyl cobinamide kinase (rxn03536_c0), EC 2.7.1.156
   ATP + Adenosyl cobinamide <-> ADP + H+ + Adenosyl cobinamide phosphate  (cytosol_0)
   Genes: fig|287.6614.peg.4475

13. Adenosyl cobinamide phosphate guanyltransferase (rxn03537_c0), EC 2.7.7.62
   GTP + Adenosyl cobinamide phosphate <-> PPi + H+ + Adenosylcobinamide-GDP  (cytosol_0)
   Genes: fig|287.6614.peg.4475

14. Adenosylcobalamin 5'-phosphate synthase (rxn03538_c0), EC 2.7.8.26
   alpha-Ribazole + Adenosylcobinamide-GDP <-> H+ + GMP + Calomide  (cytosol_0)
   Genes: fig|287.6614.peg.4472

15. rxn04413 (rxn04413_c0), EC 2.7.1.156
   GTP + Adenosyl cobinamide <-> GDP + H+ + Adenosyl cobinamide phosphate  (cytosol_0)
   Genes: fig|287.6614.peg.4475

16. precorrin-8X methylmutase (rxn04052_c0), EC 5.4.1.2, 5.4.99.60
   2 H+ + Cobalt-precorrin 8 <-> Cobyrinate  (cytosol_0)
   Genes: fig|287.6614.peg.6697

17. cobalt precorrin 5A acylhydrolase (rxn07586_c0), EC 3.7.1.12
   H2O + Cobalt-precorrin 5 <-> Acetaldehyde + Cobalt-precorrin 5B  (cytosol_0)
   Genes: fig|287.6614.peg.3642

18. cob(II)yrinic acid-a,c-diamide:FMN oxidoreductase (rxn11650_c0), EC 1.16.8.1
   FMNH2 + 2 Cob(II)yrinate diamide <-> FMN + 3 H+ + 2 Cob(I)yrinate diamide  (cytosol_0)
   Genes: fig|287.6614.peg.4479

19. ATP:cob(I)yrinic acid-a,c-diamide Cobeta-adenosyltransferase (rxn03535_c0), EC 2.5.1.17
   ATP + H+ + Cob(I)yrinate diamide <-> Triphosphate + Adenosyl cobyrinate diamide  (cytosol_0)
   Genes: fig|287.6614.peg.4481

20. ATP:cobinamide Cobeta-adenosyltransferase (rxn05029_c0), EC 2.5.1.17
   ATP + H+ + Cobinamide <-> Triphosphate + Adenosyl cobinamide  (cytosol_0)
   Genes: fig|287.6614.peg.4481

21. adenosylcobyric acid:(R)-1-aminopropan-2-ol ligase (ADP-forming) (rxn05054_c0), EC 6.3.1.10
   ATP + 1-Aminopropan-2-ol + Adenosylcobyric acid <-> ADP + Phosphate + H+ + Adenosyl cobinamide  (cytosol_0)
   Genes: fig|287.6614.peg.4478

22. adenosylcobyric acid synthase (glutamine-hydrolysing) (rxn03540_c0), EC 6.3.5.10
   4 H2O + 4 ATP + 4 L-Glutamine + Adenosyl cobyrinate diamide <-> 4 ADP + 4 Phosphate + 4 L-Glutamate + 4 H+ + Adenosylcobyric acid  (cytosol_0)
   Genes: fig|287.6614.peg.4476

23. L-Glutamate:tRNA(Glu) ligase (AMP-forming) (rxn06937_c0), EC 6.1.1.17, 6.1.1.24
   ATP + L-Glutamate + tRNA-Glu -> PPi + AMP + H+ + L-Glutamyl-tRNA-Glu  (cytosol_0)
   Genes: fig|287.6614.peg.2037

24. L glutamate semialdehyde NADP oxidoreductaseL glutamyl tRNAGlu forming (rxn06591_c0), EC 1.2.1.70
   NADPH + H+ + L-Glutamyl-tRNA-Glu <-> NADP + L-Glutamate1-semialdehyde + tRNA-Glu  (cytosol_0)
   Genes: fig|287.6614.peg.5862

25. Nicotinate nucleotide dimethylbenzimidazole phospho D ribosyltransferase (rxn02897_c0), EC 2.4.2.21
   Nicotinate ribonucleotide + Dimethylbenzimidazole <-> H+ + Niacin + alpha-Ribazole 5'-phosphate  (cytosol_0)
   Genes: fig|287.6614.peg.4474

26. alpha-ribazole 5-phosphate phosphatase (rxn03150_c0), EC 3.1.3.73
   H2O + alpha-Ribazole 5'-phosphate -> Phosphate + alpha-Ribazole  (cytosol_0)
   Genes: fig|287.6614.peg.4473

27. Precorrin 8X 11,12-methylmutase (rxn03512_c0), EC 5.4.1.2, 5.4.99.61
   3 H+ + Precorrin 8 <-> Hydrogenobyrinate  (cytosol_0)
   Genes: fig|287.6614.peg.6697

28. Fe(II):oxygen oxidoreductase (rxn00056_c0), EC 1.16.3.1
   4 fe3 + 2 H2O -> 4 Fe2+ + 4 H+ + O2  (cytosol_0)
   Genes: unknown gene

29. S-Adenosyl-L-methionine:uroporphyrin-III C-methyltransferase (rxn02056_c0), EC 4.99.1.4
   Fe2+ + Sirohydrochlorin -> 2 H+ + Siroheme  (cytosol_0)
   Genes: unknown gene

30. S-Adenosyl-L-methionine:uroporphyrin-III C-methyltransferase (rxn02774_c0), EC 1.3.1.76
   Precorrin 2 + NAD -> Sirohydrochlorin + NADH + 2 H+  (cytosol_0)
   Genes: unknown gene

Genes: fig|287.6614.peg.6300, fig|287.6614.peg.4478, fig|287.6614.peg.6601, fig|287.6614.peg.6600, fig|287.6614.peg.5021, fig|287.6614.peg.4481, fig|287.6614.peg.2037, fig|287.6614.peg.6583, fig|287.6614.peg.4477, fig|287.6614.peg.4475, fig|287.6614.peg.4476, fig|287.6614.peg.6697, fig|287.6614.peg.4214, fig|287.6614.peg.3642, fig|287.6614.peg.4479, fig|287.6614.peg.4473, fig|287.6614.peg.24, fig|287.6614.peg.4472, fig|287.6614.peg.4474, fig|287.6614.peg.5862, fig|287.6614.peg.5851